Pathway: Biotin metabolism - Methanobrevibacter sp. AbM4
KEGG pathway meb00780
Organism: Methanobrevibacter sp. AbM4 (Prokaryotes > Archaea > Methanobacteriota > Methanobrevibacter)
Derived from the reference map by orthology, which does not show that the pathway is active here.
Class: Metabolism > Metabolism of cofactors and vitamins

Reactions:
* Biotin => Biotinyl-5'-AMP. ATP + Biotin <=> Diphosphate + Biotinyl-5'-AMP (R01074, EC 6.3.4.15). Catalysed by BirA family transcriptional regulator, biotin operon repressor / biotin---[acetyl-CoA-carboxylase] ligase: birA (Abm4_1280).
* Biotinyl-5'-AMP => Holo-[carboxylase]. Biotinyl-5'-AMP + Apo-[carboxylase] <=> AMP + Holo-[carboxylase] (R05145, EC 6.3.4.15). Catalysed by BirA family transcriptional regulator, biotin operon repressor / biotin---[acetyl-CoA-carboxylase] ligase: birA.
